Metabolic pathways - Ectopseudomonas alcaliphila (part 7 of 9)
KEGG pathway pall01100
Organism: Ectopseudomonas alcaliphila (Prokaryotes > Bacteria > other Gammaproteobacteria > Ectopseudomonas)
The steps and any description are KEGG's general ones. This genome's genes are matched to them by orthology.

## Further reactions
* (4R)-4-Hydroxy-2-oxoglutarate <=> L-erythro-4-Hydroxyglutamate. L-erythro-4-Hydroxyglutamate + 2-Oxoglutarate <=> (4R)-4-Hydroxy-2-oxoglutarate + L-Glutamate (R05052, EC 2.6.1.1). Catalysed by aspartate aminotransferase: UYA_16495.
* L-erythro-4-Hydroxyglutamate <=> L-1-Pyrroline-3-hydroxy-5-carboxylate. L-1-Pyrroline-3-hydroxy-5-carboxylate + NAD+ + 2 H2O <=> L-erythro-4-Hydroxyglutamate + NADH + H+ (R04444, EC 1.2.1.88). Catalysed by RHH-type transcriptional regulator, proline utilization regulon repressor / proline dehydrogenase / delta 1-pyrroline-5-carboxylate dehydrogenase: putA.
* L-erythro-4-Hydroxyglutamate <=> L-1-Pyrroline-3-hydroxy-5-carboxylate. L-1-Pyrroline-3-hydroxy-5-carboxylate + NADP+ + 2 H2O <=> L-erythro-4-Hydroxyglutamate + NADPH + H+ (R04445, EC 1.2.1.88). Catalysed by RHH-type transcriptional regulator, proline utilization regulon repressor / proline dehydrogenase / delta 1-pyrroline-5-carboxylate dehydrogenase: putA.
* L-erythro-4-Hydroxyglutamate <=> L-4-Hydroxyglutamate semialdehyde. L-erythro-4-Hydroxyglutamate + NADH + H+ <=> L-4-Hydroxyglutamate semialdehyde + NAD+ + H2O (R05051, EC 1.2.1.88). Catalysed by RHH-type transcriptional regulator, proline utilization regulon repressor / proline dehydrogenase / delta 1-pyrroline-5-carboxylate dehydrogenase: putA.
* Glyoxylate <=> Glycolate. Glycolate + Acceptor <=> Glyoxylate + Reduced acceptor (R00476, EC 1.1.99.14). Catalysed by glycolate dehydrogenase FAD-linked subunit: UYA_00890; glycolate dehydrogenase FAD-binding subunit: UYA_00885; glycolate dehydrogenase iron-sulfur subunit: UYA_00880.
* Pyridoxine <=> Pyridoxine phosphate. ATP + Pyridoxine <=> ADP + Pyridoxine phosphate (R01909, EC 2.7.1.35). Catalysed by pyridoxine kinase: UYA_13665.
* Hydroxypyruvate <=> 2-Hydroxy-3-oxopropanoate (R01394, EC 5.3.1.22). Catalysed by hydroxypyruvate isomerase: UYA_14705, UYA_16890.
* Glycine <=> L-Threonine. L-Threonine <=> Glycine + Acetaldehyde (R00751, EC 4.1.2.48). Catalysed by threonine aldolase: UYA_08715, UYA_22020.
* Ammonia <=> Carbamoyl phosphate. ATP + Ammonia + HCO3- <=> ADP + Carbamoyl phosphate + H2O (R00150, EC 2.7.2.2). Catalysed by carbamate kinase: UYA_05225.
* L-Aspartate <=> D-Aspartate (R00491, EC 5.1.1.13). Catalysed by aspartate racemase: UYA_18270.
* Oxaloacetate <=> Pyruvate. Oxaloacetate <=> Pyruvate + CO2 (R00217, EC 4.1.1.112). Catalysed by oxaloacetate decarboxylase: UYA_03295.
* Pyruvate <=> (S)-Lactate. (S)-Lactate + 2 Ferricytochrome c <=> Pyruvate + 2 Ferrocytochrome c + 2 H+ (R00196, EC 1.1.2.3). Catalysed by L-lactate dehydrogenase (cytochrome): lldD (UYA_18940).
* Acetate <=> Acetyl adenylate. ATP + Acetate <=> Diphosphate + Acetyl adenylate (R00316, EC 6.2.1.1). Catalysed by acetyl-CoA synthetase: UYA_16405, UYA_18735.
* Acetyl adenylate <=> Acetyl-CoA. Acetyl adenylate + CoA <=> AMP + Acetyl-CoA (R00236, EC 6.2.1.1). Catalysed by acetyl-CoA synthetase: UYA_16405, UYA_18735.
* Acetaldehyde <=> Acetate. Acetaldehyde + NAD+ + H2O <=> Acetate + NADH + H+ (R00710, EC 1.2.1.3). Catalysed by aldehyde dehydrogenase (NAD+): UYA_14275.
* Acetaldehyde <=> Acetate. Acetaldehyde + NADP+ + H2O <=> Acetate + NADPH + H+ (R00711, EC 1.2.1.-). Catalysed by aldehyde dehydrogenase: UYA_14085.
* Methylphosphonate <=> alpha-D-Ribose 1-methylphosphonate 5-triphosphate. ATP + Methylphosphonate <=> alpha-D-Ribose 1-methylphosphonate 5-triphosphate + Adenine (R10185, EC 2.7.8.37). Catalysed by alpha-D-ribose 1-methylphosphonate 5-triphosphate synthase subunit PhnL: UYA_08850; alpha-D-ribose 1-methylphosphonate 5-triphosphate synthase subunit PhnI: UYA_08835; alpha-D-ribose 1-methylphosphonate 5-triphosphate synthase subunit PhnH: UYA_08830; alpha-D-ribose 1-methylphosphonate 5-triphosphate synthase subunit PhnG: UYA_08825.
* alpha-D-Ribose 1-methylphosphonate 5-triphosphate <=> alpha-D-Ribose 1-methylphosphonate 5-phosphate. alpha-D-Ribose 1-methylphosphonate 5-triphosphate + H2O <=> alpha-D-Ribose 1-methylphosphonate 5-phosphate + Diphosphate (R10186, EC 3.6.1.63). Catalysed by alpha-D-ribose 1-methylphosphonate 5-triphosphate diphosphatase: UYA_08855.
* alpha-D-Ribose 1-methylphosphonate 5-phosphate <=> alpha-D-Ribose 1,2-cyclic phosphate 5-phosphate. alpha-D-Ribose 1-methylphosphonate 5-phosphate + S-Adenosyl-L-methionine + Reduced acceptor <=> alpha-D-Ribose 1,2-cyclic phosphate 5-phosphate + Methane + L-Methionine + 5'-Deoxyadenosine + Acceptor (R10204, EC 4.7.1.1). Catalysed by alpha-D-ribose 1-methylphosphonate 5-phosphate C-P lyase: UYA_08840.
* alpha-D-Ribose 1,2-cyclic phosphate 5-phosphate <=> D-Ribose 1,5-bisphosphate. alpha-D-Ribose 1,2-cyclic phosphate 5-phosphate + H2O <=> D-Ribose 1,5-bisphosphate (R10205, EC 3.1.4.55). Catalysed by phosphoribosyl 1,2-cyclic phosphate phosphodiesterase: UYA_08865.
* D-Ribose 1,5-bisphosphate <=> 5-Phospho-alpha-D-ribose 1-diphosphate. D-Ribose 1,5-bisphosphate + ATP <=> 5-Phospho-alpha-D-ribose 1-diphosphate + ADP (R06836, EC 2.7.4.23). Catalysed by ribose 1,5-bisphosphokinase: UYA_08860.
* (S)-Lactate <=> Lactoyl-CoA. Lactoyl-CoA + Propanoate <=> (S)-Lactate + Propanoyl-CoA (R01449, EC 2.8.3.1). Catalysed by propionate CoA-transferase: UYA_21680.
* Pyruvate <=> Acetyl-CoA. Pyruvate + CoA + NAD+ <=> Acetyl-CoA + CO2 + NADH + H+ (R00209, EC 1.2.1.104). Catalysed by pyruvate dehydrogenase E1 component: UYA_02675; dihydrolipoyl dehydrogenase: UYA_05215, UYA_13155; pyruvate dehydrogenase E2 component (dihydrolipoyllysine-residue acetyltransferase): UYA_02670.
* Pyruvate <=> (R)-Lactate. (R)-Lactate + NAD+ <=> Pyruvate + NADH + H+ (R00704, EC 1.1.1.28). Catalysed by D-lactate dehydrogenase (quinone): UYA_18945; D-lactate dehydrogenase: UYA_09020.
* L-Cysteate <=> 3-Sulfopyruvate. L-Cysteate + 2-Oxoglutarate <=> 3-Sulfopyruvate + L-Glutamate (R02433, EC 2.6.1.1). Catalysed by aspartate aminotransferase: UYA_16495.
* D-Alanine <=> D-Alanyl-D-alanine. ATP + 2 D-Alanine <=> ADP + Orthophosphate + D-Alanyl-D-alanine (R01150, EC 6.3.2.4). Catalysed by D-alanine-D-alanine ligase: UYA_04540.
* Pyruvate <=> Mercaptopyruvate. Mercaptopyruvate + Thioredoxin <=> Hydrogen sulfide + Pyruvate + Thioredoxin disulfide (R03105, EC 2.8.1.2). Catalysed by thiosulfate/3-mercaptopyruvate sulfurtransferase: UYA_02890, UYA_09365.
* D-Cysteine <=> Pyruvate. D-Cysteine + H2O <=> Hydrogen sulfide + Ammonia + Pyruvate (R01874, EC 4.4.1.15). Catalysed by D-cysteine desulfhydrase: UYA_13745.
* Pyruvate <=> Acetate. Pyruvate + Ubiquinone + H2O <=> Acetate + Ubiquinol + CO2 (R03145, EC 1.2.5.1). Catalysed by pyruvate dehydrogenase (quinone): UYA_12560.
* 3-Sulfinylpyruvate <=> 3-Sulfino-L-alanine. 3-Sulfino-L-alanine + 2-Oxoglutarate <=> 3-Sulfinylpyruvate + L-Glutamate (R02619, EC 2.6.1.1). Catalysed by aspartate aminotransferase: UYA_16495.
* L-Cysteine + [Enzyme]-cysteine <=> [Enzyme]-S-sulfanylcysteine. [Enzyme]-cysteine + L-Cysteine <=> [Enzyme]-S-sulfanylcysteine + L-Alanine (R07460, EC 2.8.1.7). Catalysed by cysteine desulfurase: UYA_18100.
* Taurine <=> Sulfoacetaldehyde. Taurine + 2-Oxoglutarate <=> Sulfoacetaldehyde + L-Glutamate (R01684, EC 2.6.1.55). Catalysed by taurine---2-oxoglutarate transaminase: UYA_03375.
* Sulfoacetaldehyde <=> 2-Hydroxyethanesulfonate. Sulfoacetaldehyde + NADPH + H+ <=> 2-Hydroxyethanesulfonate + NADP+ (R02600, EC 1.1.1.313). Catalysed by sulfoacetaldehyde reductase: UYA_03345.
* Pyruvate <=> (R)-Lactate. (R)-Lactate + Quinone <=> Pyruvate + Hydroquinone (R11591, EC 1.1.5.12). Catalysed by D-lactate dehydrogenase (quinone): UYA_18945.
* Mercaptopyruvate <=> L-Cysteine. L-Cysteine + 2-Oxoglutarate <=> Mercaptopyruvate + Glutamate (R00896, EC 2.6.1.1). Catalysed by aspartate aminotransferase: UYA_16495.
* Phosphoenolpyruvate <=> Pyruvate. Nucleoside triphosphate + Pyruvate <=> NDP + Phosphoenolpyruvate (R02320, EC 2.7.1.40). Catalysed by pyruvate kinase: UYA_14720, UYA_17130.
* Oxaloacetate <=> L-Aspartate. L-Aspartate + H2O + Oxygen <=> Oxaloacetate + Ammonia + Hydrogen peroxide (R00357, EC 1.4.3.16). Catalysed by L-aspartate oxidase: UYA_07675.
* Oxaloacetate <=> Pyruvate. Oxaloacetate + 2 Sodium cation <=> Pyruvate + CO2 + 2 Sodium cation (R12212, EC 7.2.4.2). Catalysed by oxaloacetate decarboxylase (Na+ extruding) subunit alpha: UYA_08790; oxaloacetate decarboxylase (Na+ extruding) subunit gamma: UYA_08785; carboxybiotin decarboxylase: UYA_08795.
* Glyoxylate <=> Glycolate. Glycolate + NAD+ <=> Glyoxylate + NADH + H+ (R00717, EC 1.1.1.29). Catalysed by glycerate dehydrogenase: UYA_19120.
* 2-Oxoglutarate <=> Succinyl-CoA. 2-Oxoglutarate + CoA + NAD+ <=> Succinyl-CoA + CO2 + NADH + H+ (R08549, EC 1.2.1.105). Catalysed by 2-oxoglutarate dehydrogenase E1 component: UYA_13165; dihydrolipoyl dehydrogenase: UYA_05215, UYA_13155; 2-oxoglutarate dehydrogenase E2 component (dihydrolipoamide succinyltransferase): UYA_13160.
* D-Glutamate <=> D-Glutamine. D-Glutamine + H2O <=> D-Glutamate + Ammonia (R01579, EC 3.5.1.2). Catalysed by glutaminase: UYA_00630.
* (3S)-Citramalyl-CoA <=> Itaconyl-CoA. (3S)-Citramalyl-CoA <=> Itaconyl-CoA + H2O (R02491, EC 4.2.1.56). Catalysed by itaconyl-CoA hydratase / mesaconyl-C4 CoA hydratase: UYA_16465.
* (3S)-Citramalyl-CoA <=> (S)-2-Methylmalate. Succinyl-CoA + (S)-2-Methylmalate <=> Succinate + (3S)-Citramalyl-CoA (R03154, EC 2.8.3.22). Catalysed by itaconate CoA-transferase: UYA_16450.
* 5'-Methylthioadenosine <=> 5'-S-Methyl-5'-thioinosine. 5'-Methylthioadenosine + H2O <=> 5'-S-Methyl-5'-thioinosine + Ammonia (R09660, EC 3.5.4.31). Catalysed by 5-methylthioadenosine/S-adenosylhomocysteine deaminase: UYA_09870.
* 5'-S-Methyl-5'-thioinosine <=> S-Methyl-5-thio-D-ribose 1-phosphate. 5'-S-Methyl-5'-thioinosine + Orthophosphate <=> Hypoxanthine + S-Methyl-5-thio-D-ribose 1-phosphate (R09668, EC 2.4.2.44). Catalysed by 5'-methylthioinosine phosphorylase: UYA_08265.
* 4-Hydroxybutanoic acid <=> Succinate semialdehyde. 4-Hydroxybutanoic acid + NAD+ <=> Succinate semialdehyde + NADH + H+ (R01644, EC 1.1.1.61). Catalysed by 4-hydroxybutyrate dehydrogenase: UYA_00985.
* 2-Hydroxy-2,4-pentadienoate <=> 2-Hydroxy-6-oxonona-2,4-diene-1,9-dioate. 2-Hydroxy-2,4-pentadienoate + Succinate <=> 2-Hydroxy-6-oxonona-2,4-diene-1,9-dioate + H2O (R02603, EC 3.7.1.14). Catalysed by 2-hydroxy-6-oxonona-2,4-dienedioate hydrolase: UYA_07045.
* 2-Hydroxy-2,4-pentadienoate <=> 2-Hydroxy-6-oxoocta-2,4,7-trienoate. 2-Hydroxy-6-oxoocta-2,4,7-trienoate + H2O <=> 2-Hydroxy-2,4-pentadienoate + Acrylic acid (R05362, EC 3.7.1.9). Catalysed by 2-hydroxymuconate-semialdehyde hydrolase: UYA_06715, UYA_06985, UYA_20160.
* 2-Hydroxy-6-oxoocta-2,4,7-trienoate <=> 3-Vinylcatechol. 3-Vinylcatechol + Oxygen <=> 2-Hydroxy-6-oxoocta-2,4,7-trienoate (R05404, EC 1.13.11.2). Catalysed by catechol 2,3-dioxygenase: UYA_06705, UYA_06995, UYA_20170.
* 2-Methylpropanoyl-CoA <=> 2-Methylprop-2-enoyl-CoA. 2-Methylpropanoyl-CoA + Acceptor <=> 2-Methylprop-2-enoyl-CoA + Reduced acceptor (R02661, EC 1.3.8.1, 1.3.8.5, 1.3.8.7). Catalysed by butyryl-CoA dehydrogenase: UYA_13520; acyl-CoA dehydrogenase: UYA_02775, UYA_10465, UYA_11185, UYA_16460; short-chain 2-methylacyl-CoA dehydrogenase: UYA_22885.
* 2-Methylprop-2-enoyl-CoA <=> (S)-3-Hydroxyisobutyryl-CoA. 2-Methylprop-2-enoyl-CoA + H2O <=> (S)-3-Hydroxyisobutyryl-CoA (R04224, EC 4.2.1.17). Catalysed by 3-hydroxyacyl-CoA dehydrogenase / enoyl-CoA hydratase / 3-hydroxybutyryl-CoA epimerase: UYA_10735; 3-hydroxyacyl-CoA dehydrogenase / enoyl-CoA hydratase / 3-hydroxybutyryl-CoA epimerase / enoyl-CoA isomerase: UYA_08205.
* (S)-Methylmalonate semialdehyde <=> Propanoyl-CoA. (S)-Methylmalonate semialdehyde + CoA + NAD+ <=> Propanoyl-CoA + CO2 + NADH + H+ (R00935, EC 1.2.1.27). Catalysed by malonate-semialdehyde dehydrogenase (acetylating) / methylmalonate-semialdehyde dehydrogenase: UYA_07225, UYA_19275.
* (S)-Methylmalonate semialdehyde <=> Methylmalonate. (S)-Methylmalonate semialdehyde + NAD+ + H2O <=> Methylmalonate + NADH + H+ (R03869, EC 1.2.1.3). Catalysed by aldehyde dehydrogenase (NAD+): UYA_14275.
* (S)-Methylmalonate semialdehyde <=> L-3-Aminoisobutanoate. L-Alanine + (S)-Methylmalonate semialdehyde <=> Pyruvate + L-3-Aminoisobutanoate (R04187, EC 2.6.1.18). Catalysed by beta-alanine--pyruvate transaminase: UYA_19280.
* D-Phenylalanine <=> Phenylpyruvate. D-Phenylalanine + H2O + Quinone <=> Phenylpyruvate + Ammonia + Hydroquinone (R01374, EC 1.4.5.1). Catalysed by D-amino-acid dehydrogenase: UYA_01105.
* Phenylpyruvate <=> 2-Hydroxyphenylacetate. Phenylpyruvate + Oxygen <=> 2-Hydroxyphenylacetate + CO2 (R01372, EC 1.13.11.27). Catalysed by 4-hydroxyphenylpyruvate dioxygenase: UYA_08930.
* 2-Phenylacetamide <=> Phenylacetic acid. 2-Phenylacetamide + H2O <=> Phenylacetic acid + Ammonia (R02540, EC 3.5.1.4). Catalysed by amidase: amiE (UYA_03920), UYA_08590.
* L-Phenylalanine <=> 2-Phenylacetamide. L-Phenylalanine + Oxygen <=> 2-Phenylacetamide + CO2 (R00698, EC 1.11.1.21). Catalysed by catalase-peroxidase: UYA_20665.
* L-Phenylalanine <=> L-Tyrosine. Tetrahydrobiopterin + L-Phenylalanine + Oxygen <=> Dihydrobiopterin + L-Tyrosine + H2O (R01795, EC 1.14.16.1). Catalysed by phenylalanine-4-hydroxylase: UYA_16485.
* (S)-4-Hydroxymandelate <=> 4-Hydroxyphenylglyoxylate. (S)-4-Hydroxymandelate + Oxygen <=> 4-Hydroxyphenylglyoxylate + Hydrogen peroxide (R06633, EC 1.1.3.46). Catalysed by 4-hydroxymandelate oxidase: UYA_03960.
* Mandelonitrile <=> Prunasin. Prunasin + H2O <=> Mandelonitrile + D-Glucose (R02558, EC 3.2.1.21). Catalysed by beta-glucosidase: UYA_17060.
* Prunasin <=> Amygdalin. Prunasin + D-Glucose <=> Amygdalin + H2O (R02985, EC 3.2.1.21). Catalysed by beta-glucosidase: UYA_17060.
* Quercetin <=> Isoquercitrin. Isoquercitrin + H2O <=> Quercetin + beta-D-Glucose (R13065, EC 3.2.1.21). Catalysed by beta-glucosidase: UYA_17060.
* 4-Coumaryl alcohol <=> p-Hydroxyphenyl lignin (R04007, EC 1.11.1.21). Catalysed by catalase-peroxidase: UYA_20665.
* Coniferyl alcohol <=> Guaiacyl lignin (R02596, EC 1.11.1.21). Catalysed by catalase-peroxidase: UYA_20665.
* Sinapyl alcohol <=> Syringyl lignin (R03919, EC 1.11.1.21). Catalysed by catalase-peroxidase: UYA_20665.
* Itaconate <=> Itaconyl-CoA. ATP + Itaconate + CoA <=> ADP + Orthophosphate + Itaconyl-CoA (R02404, EC 6.2.1.5). Catalysed by succinyl-CoA synthetase alpha subunit: UYA_13145; succinyl-CoA synthetase beta subunit: UYA_13150.
* Itaconate <=> Itaconyl-CoA. Succinyl-CoA + Itaconate <=> Succinate + Itaconyl-CoA (R02407, EC 2.8.3.-). Catalysed by itaconate CoA-transferase: UYA_16450.
* Glycerone phosphate <=> Methylglyoxal. Glycerone phosphate <=> Methylglyoxal + Orthophosphate (R01016, EC 4.2.3.3). Catalysed by methylglyoxal synthase: UYA_06205.
* GTP <=> GMP. GTP + H2O <=> GMP + Diphosphate (R00426, EC 3.6.1.9). Catalysed by nucleoside triphosphate diphosphatase: UYA_09065.
* GTP <=> Guanosine 3'-diphosphate 5'-triphosphate. ATP + GTP <=> AMP + Guanosine 3'-diphosphate 5'-triphosphate (R00429, EC 2.7.6.5). Catalysed by GTP pyrophosphokinase: relA (UYA_09060); GTP diphosphokinase / guanosine-3',5'-bis(diphosphate) 3'-diphosphatase: UYA_23530.
* Guanosine 3'-diphosphate 5'-triphosphate <=> Guanosine 3',5'-bis(diphosphate). Guanosine 3'-diphosphate 5'-triphosphate + H2O <=> Guanosine 3',5'-bis(diphosphate) + Orthophosphate (R03409, EC 3.6.1.11, 3.6.1.40). Catalysed by exopolyphosphatase / guanosine-5'-triphosphate,3'-diphosphate pyrophosphatase: UYA_01415.
* Guanosine 3',5'-bis(diphosphate) <=> GDP. Guanosine 3',5'-bis(diphosphate) + H2O <=> GDP + Diphosphate (R00336, EC 3.1.7.2). Catalysed by GTP diphosphokinase / guanosine-3',5'-bis(diphosphate) 3'-diphosphatase: UYA_23530.
* GDP <=> GTP. GTP + Pyruvate <=> GDP + Phosphoenolpyruvate (R00430, EC 2.7.1.40). Catalysed by pyruvate kinase: UYA_14720, UYA_17130.
* GTP <=> 3',5'-Cyclic GMP. GTP <=> 3',5'-Cyclic GMP + Diphosphate (R00434, EC 4.6.1.1). Catalysed by adenylate cyclase: UYA_09750; adenylate cyclase, class 1: UYA_01260.
* Guanine <=> GMP. GMP + Diphosphate <=> Guanine + 5-Phospho-alpha-D-ribose 1-diphosphate (R01229, EC 2.4.2.22, 2.4.2.8). Catalysed by hypoxanthine phosphoribosyltransferase: UYA_04655; xanthine phosphoribosyltransferase: UYA_01135.
* Xanthine <=> Xanthosine 5'-phosphate. Xanthosine 5'-phosphate + Diphosphate <=> Xanthine + 5-Phospho-alpha-D-ribose 1-diphosphate (R02142, EC 2.4.2.22, 2.4.2.8). Catalysed by hypoxanthine phosphoribosyltransferase: UYA_04655; xanthine phosphoribosyltransferase: UYA_01135.
* Xanthosine 5'-phosphate <=> Xanthosine. Xanthosine 5'-phosphate + H2O <=> Xanthosine + Orthophosphate (R02719, EC 3.1.3.5). Catalysed by 5'-nucleotidase: UYA_13035; 5'/3'-nucleotidase: UYA_16020; 5'-nucleotidase / UDP-sugar diphosphatase: UYA_04915.
* Xanthosine <=> Xanthine. Xanthosine + Orthophosphate <=> Xanthine + alpha-D-Ribose 1-phosphate (R02297, EC 2.4.2.1). Catalysed by purine/pyrimidine-nucleoside phosphorylase: UYA_13215.
* dGTP <=> dGMP. dGTP + H2O <=> dGMP + Diphosphate (R01855, EC 3.6.1.-). Catalysed by XTP/dITP diphosphohydrolase: UYA_22175.
* dGTP <=> Deoxyguanosine. dGTP + H2O <=> Deoxyguanosine + Triphosphate (R01856, EC 3.1.5.1). Catalysed by dGTPase: UYA_15920.
* Deoxyguanosine <=> dGMP. dGMP + H2O <=> Deoxyguanosine + Orthophosphate (R01968, EC 3.1.3.5). Catalysed by 5'-nucleotidase: UYA_13035; 5'/3'-nucleotidase: UYA_16020; 5'-nucleotidase / UDP-sugar diphosphatase: UYA_04915.
* Dihydrofolate <=> Folate. Dihydrofolate + NAD+ <=> Folate + NADH + H+ (R02235, EC 1.5.1.3). Catalysed by dihydrofolate reductase: UYA_22405.
* Folate <=> Tetrahydrofolate. Tetrahydrofolate + 2 NAD+ <=> Folate + 2 NADH + 2 H+ (R00937, EC 1.5.1.3). Catalysed by dihydrofolate reductase: UYA_22405.
* Tetrahydrofolate <=> 10-Formyltetrahydrofolate. 10-Formyltetrahydrofolate + H2O <=> Formate + Tetrahydrofolate (R00944, EC 3.5.1.10). Catalysed by formyltetrahydrofolate deformylase: UYA_17410, UYA_21985.
* Folinic acid <=> 5,10-Methenyltetrahydrofolate. ATP + Folinic acid + H+ <=> ADP + Orthophosphate + 5,10-Methenyltetrahydrofolate (R02301, EC 6.3.3.2). Catalysed by 5-formyltetrahydrofolate cyclo-ligase: UYA_01505.
* Tetrahydrofolate <=> 10-Formyltetrahydrofolate. L-Methionyl-tRNA + 10-Formyltetrahydrofolate <=> Tetrahydrofolate + N-Formylmethionyl-tRNA (R03940, EC 2.1.2.9). Catalysed by methionyl-tRNA formyltransferase: UYA_00210, UYA_15055.
* Tetrahydrofolate <=> 5,10-Methenyltetrahydrofolate. 5'-Phosphoribosylglycinamide + 5,10-Methenyltetrahydrofolate + H2O <=> 5'-Phosphoribosyl-N-formylglycinamide + Tetrahydrofolate (R04326, EC 2.1.2.2). Catalysed by phosphoribosylglycinamide formyltransferase 1: UYA_15870.
* Folate <=> Tetrahydrofolate. Tetrahydrofolate + 2 NADP+ <=> Folate + 2 NADPH + 2 H+ (R00940, EC 1.5.1.3). Catalysed by dihydrofolate reductase: UYA_22405.
* Dihydrofolate <=> Folate. Dihydrofolate + NADP+ <=> Folate + NADPH + H+ (R02236, EC 1.5.1.3). Catalysed by dihydrofolate reductase: UYA_22405.
* Thiosulfate <=> Sulfite. Thiosulfate + Cyanide ion <=> Sulfite + Thiocyanate (R01931, EC 2.8.1.1). Catalysed by thiosulfate/3-mercaptopyruvate sulfurtransferase: UYA_02890, UYA_09365; thiosulfate sulfurtransferase: UYA_11570, UYA_21150; thiosulfate sulfurtransferase: UYA_10725.
* P1,P4-Bis(5'-adenosyl)tetraphosphate <=> ADP. P1,P4-Bis(5'-adenosyl)tetraphosphate + H2O <=> 2 ADP (R00125, EC 3.6.1.41). Catalysed by bis(5'-nucleosyl)-tetraphosphatase (symmetrical): UYA_21145.
* AMP <=> Adenine. AMP + H2O <=> Adenine + D-Ribose 5-phosphate (R00182, EC 3.2.2.4). Catalysed by AMP nucleosidase: UYA_19610; pyrimidine/purine-5'-nucleotide nucleosidase: UYA_01980.
* Adenosine <=> Adenine. Adenosine + Orthophosphate <=> Adenine + alpha-D-Ribose 1-phosphate (R01561, EC 2.4.2.1). Catalysed by purine-nucleoside/S-methyl-5'-thioadenosine phosphorylase / adenosine deaminase: UYA_04770; purine/pyrimidine-nucleoside phosphorylase: UYA_13215.
* AMP <=> Adenine. AMP + Diphosphate <=> Adenine + 5-Phospho-alpha-D-ribose 1-diphosphate (R00190, EC 2.4.2.7). Catalysed by adenine phosphoribosyltransferase: UYA_10615.
* ATP <=> AMP. ATP + H2O <=> AMP + Diphosphate (R00087, EC 3.6.1.9). Catalysed by nucleoside triphosphate diphosphatase: UYA_09065.
* ATP <=> 3',5'-Cyclic AMP. ATP <=> 3',5'-Cyclic AMP + Diphosphate (R00089, EC 4.6.1.1). Catalysed by adenylate cyclase: UYA_09750; adenylate cyclase, class 1: UYA_01260.
* 3',5'-Cyclic AMP <=> AMP. 3',5'-Cyclic AMP + H2O <=> AMP (R00191, EC 3.1.4.53). Catalysed by 3',5'-cyclic-AMP phosphodiesterase: UYA_02810.
* dATP <=> dADP. dATP + Pyruvate <=> dADP + Phosphoenolpyruvate (R01138, EC 2.7.1.40). Catalysed by pyruvate kinase: UYA_14720, UYA_17130.
* dADP <=> dAMP. ATP + dAMP <=> ADP + dADP (R01547, EC 2.7.4.3). Catalysed by adenylate kinase: UYA_17655.
* dAMP <=> Deoxyadenosine. dAMP + H2O <=> Deoxyadenosine + Orthophosphate (R02088, EC 3.1.3.5). Catalysed by 5'-nucleotidase: UYA_13035; 5'/3'-nucleotidase: UYA_16020; 5'-nucleotidase / UDP-sugar diphosphatase: UYA_04915.
* S-Sulfanylglutathione <=> Sulfite. S-Sulfanylglutathione + Oxygen + H2O <=> Glutathione + Sulfite (R08678, EC 1.13.11.18). Catalysed by sulfur dioxygenase: UYA_21250.
* L-Methionine <=> L-Methionine S-oxide. L-Methionine + Thioredoxin disulfide + H2O <=> L-Methionine S-oxide + Thioredoxin (R02025, EC 1.8.4.14). Catalysed by L-methionine (R)-S-oxide reductase: UYA_14410.
* Cob(I)yrinate a,c diamide <=> Adenosyl cobyrinate a,c diamide. Cob(I)yrinate a,c diamide + ATP <=> Adenosyl cobyrinate a,c diamide + Triphosphate (R05220, EC 2.5.1.17). Catalysed by cob(I)alamin adenosyltransferase: UYA_04595; cob(I)alamin adenosyltransferase: UYA_09270.
* 1-(5'-Phosphoribosyl)-5-amino-4-imidazolecarboxamide <=> 5-Amino-4-imidazolecarboxyamide. 1-(5'-Phosphoribosyl)-5-amino-4-imidazolecarboxamide + Diphosphate <=> 5-Amino-4-imidazolecarboxyamide + 5-Phospho-alpha-D-ribose 1-diphosphate (R04378, EC 2.4.2.7). Catalysed by adenine phosphoribosyltransferase: UYA_10615.
* Hypoxanthine <=> Adenine. Adenine + H2O <=> Hypoxanthine + Ammonia (R01244, EC 3.5.4.2). Catalysed by adenine deaminase: UYA_19350.
* IMP <=> Hypoxanthine. IMP + Diphosphate <=> Hypoxanthine + 5-Phospho-alpha-D-ribose 1-diphosphate (R01132, EC 2.4.2.8). Catalysed by hypoxanthine phosphoribosyltransferase: UYA_04655.
* Dimethylallyl diphosphate <=> tRNA containing 6-isopentenyladenosine. Dimethylallyl diphosphate + tRNA adenine <=> Diphosphate + tRNA containing 6-isopentenyladenosine (R01122, EC 2.5.1.75). Catalysed by tRNA dimethylallyltransferase: UYA_02950.
* 3-Methyl-2-oxobutanoic acid <=> L-Valine. L-Valine + Pyruvate <=> 3-Methyl-2-oxobutanoic acid + L-Alanine (R01215, EC 2.6.1.66). Catalysed by alanine-synthesizing transaminase: UYA_13255.
* 3-Methyl-2-oxobutanoic acid <=> L-Valine. L-Valine + H2O + NAD+ <=> 3-Methyl-2-oxobutanoic acid + Ammonia + NADH + H+ (R01434, EC 1.4.1.9). Catalysed by leucine dehydrogenase: UYA_15265, UYA_17100.
* (S)-3-Methyl-2-oxopentanoic acid <=> L-Isoleucine. L-Isoleucine + NAD+ + H2O <=> (S)-3-Methyl-2-oxopentanoic acid + Ammonia + NADH + H+ (R02196, EC 1.4.1.9). Catalysed by leucine dehydrogenase: UYA_15265, UYA_17100.
* D-Fructose 1-phosphate <=> Glycerone phosphate. D-Fructose 1-phosphate <=> Glycerone phosphate + D-Glyceraldehyde (R02568, EC 4.1.2.13). Catalysed by fructose-bisphosphate aldolase, class II: UYA_02075.
* D-Fructose 1-phosphate <=> D-Fructose 1,6-bisphosphate. ATP + D-Fructose 1-phosphate <=> ADP + D-Fructose 1,6-bisphosphate (R13203, EC 2.7.1.56). Catalysed by 1-phosphofructokinase: UYA_03855.
* D-Fructose <=> D-Fructose 1-phosphate. Protein N(pi)-phospho-L-histidine + D-Fructose <=> Protein histidine + D-Fructose 1-phosphate (R03232, EC 2.7.1.202). Catalysed by fructose PTS system EIIBC or EIIC component: UYA_03860.
* alpha-D-Glucose <=> beta-D-Glucose (R01602, EC 5.1.3.3). Catalysed by aldose 1-epimerase: UYA_17385.
* beta-D-Glucose <=> beta-D-Glucose 6-phosphate. ATP + beta-D-Glucose <=> ADP + beta-D-Glucose 6-phosphate (R01600, EC 2.7.1.2). Catalysed by glucokinase: UYA_16340.
* CTP <=> CMP. CTP + H2O <=> CMP + Diphosphate (R00515, EC 3.6.1.9, 3.6.1.-). Catalysed by nucleoside triphosphate diphosphatase: UYA_09065; nucleoside triphosphate pyrophosphatase: UYA_04200.
* CMP <=> Cytosine. CMP + H2O <=> Cytosine + D-Ribose 5-phosphate (R00510, EC 3.2.2.10). Catalysed by pyrimidine/purine-5'-nucleotide nucleosidase: UYA_01980.
* CMP <=> Cytidine. CMP + H2O <=> Cytidine + Orthophosphate (R00511, EC 3.1.3.5). Catalysed by 5'-nucleotidase: UYA_13035; 5'/3'-nucleotidase: UYA_16020; 5'-nucleotidase / UDP-sugar diphosphatase: UYA_04915.
* Uracil <=> Cytosine. Cytosine + H2O <=> Uracil + Ammonia (R00974, EC 3.5.4.1). Catalysed by cytosine/creatinine deaminase: UYA_07810.
* Cytidine <=> Cytosine. Cytidine + Orthophosphate <=> Cytosine + alpha-D-Ribose 1-phosphate (R02296, EC 2.4.2.2). Catalysed by purine/pyrimidine-nucleoside phosphorylase: UYA_13215.
* CDP <=> CMP. ATP + CMP <=> ADP + CDP (R00512, EC 2.7.4.25). Catalysed by CMP/dCMP kinase: UYA_09910.
* dCTP <=> dUTP. dCTP + H2O <=> dUTP + Ammonia (R02325, EC 3.5.4.13). Catalysed by dCTP deaminase: dcd (UYA_07390).
* dUDP <=> dUMP. ATP + dUMP <=> ADP + dUDP (R02098, EC 2.7.4.9). Catalysed by dTMP kinase: UYA_08475.
* Glutaconyl-1-CoA <=> Crotonoyl-CoA. Glutaconyl-1-CoA <=> Crotonoyl-CoA + CO2 (R03028, EC 1.3.8.6, 7.2.4.5). Catalysed by carboxybiotin decarboxylase: UYA_08795.
* D-Serine <=> Pyruvate. D-Serine <=> Pyruvate + Ammonia (R00221, EC 4.3.1.18). Catalysed by D-serine dehydratase: UYA_17155.
* L-Serine <=> Dehydroalanine. L-Serine <=> Dehydroalanine + H2O (R00590, EC 4.3.1.17). Catalysed by L-serine dehydratase: UYA_24235.
* L-Serine <=> 5,10-Methylenetetrahydromethanopterin. L-Serine + 5,6,7,8-Tetrahydromethanopterin <=> 5,10-Methylenetetrahydromethanopterin + Glycine + H2O (R09099, EC 2.1.2.1). Catalysed by glycine hydroxymethyltransferase: glyA.
* D-Glycerate <=> 2-Hydroxy-3-oxopropanoate. D-Glycerate + NAD+ <=> 2-Hydroxy-3-oxopropanoate + NADH + H+ (R01745, EC 1.1.1.60). Catalysed by 2-hydroxy-3-oxopropionate reductase: UYA_14710.
* D-Glycerate <=> 2-Hydroxy-3-oxopropanoate. D-Glycerate + NADP+ <=> 2-Hydroxy-3-oxopropanoate + NADPH + H+ (R01747, EC 1.1.1.60). Catalysed by 2-hydroxy-3-oxopropionate reductase: UYA_14710.
* N-Acetyl-D-glucosamine <=> N-Acetyl-alpha-D-glucosamine 1-phosphate. N-Acetyl-D-glucosamine + ATP <=> N-Acetyl-alpha-D-glucosamine 1-phosphate + ADP (R08968, EC 2.7.1.162, 2.7.1.-). Catalysed by N-acetylmuramate 1-kinase: UYA_21115.
* Chitobiose <=> N-Acetyl-D-glucosamine. Chitobiose + H2O <=> 2 N-Acetyl-D-glucosamine (R00022, EC 3.2.1.52). Catalysed by beta-N-acetylhexosaminidase: UYA_08260.
* Uroporphyrinogen I <=> Coproporphyrinogen I. Uroporphyrinogen I <=> Coproporphyrinogen I + 4 CO2 (R04972, EC 4.1.1.37). Catalysed by uroporphyrinogen decarboxylase: UYA_02570.
* Protoporphyrin <=> Magnesium protoporphyrin. ATP + Protoporphyrin + Magnesium cation + H2O <=> ADP + Orthophosphate + Magnesium protoporphyrin + 2 H+ (R03877, EC 6.6.1.1). Catalysed by magnesium chelatase subunit I: UYA_24400.
* Heme <=> Heme O. Heme + H2O + trans,trans-Farnesyl diphosphate <=> Heme O + Diphosphate (R07411, EC 2.5.1.141). Catalysed by heme o synthase: UYA_00685, UYA_07915.
* Heme O <=> Heme A. Heme O + H2O + 2 Acceptor <=> Heme A + 2 Reduced acceptor (R07412, EC 1.17.99.9). Catalysed by heme a synthase: UYA_00680.
* Hydroxyproline <=> L-1-Pyrroline-3-hydroxy-5-carboxylate. Hydroxyproline + NAD+ <=> L-1-Pyrroline-3-hydroxy-5-carboxylate + NADH + H+ (R03291, EC 1.5.1.2). Catalysed by pyrroline-5-carboxylate reductase: UYA_22130.
* Hydroxyproline <=> L-1-Pyrroline-3-hydroxy-5-carboxylate. Hydroxyproline + NADP+ <=> L-1-Pyrroline-3-hydroxy-5-carboxylate + NADPH + H+ (R03293, EC 1.5.1.2). Catalysed by pyrroline-5-carboxylate reductase: UYA_22130.
* alpha-D-Ribose 1-phosphate <=> D-Ribose 5-phosphate (R01057, EC 5.4.2.2). Catalysed by phosphomannomutase / phosphoglucomutase: UYA_23475.
* UMP <=> UTP. UTP + H2O <=> UMP + Diphosphate (R00662, EC 3.6.1.9, 3.6.1.-). Catalysed by nucleoside triphosphate diphosphatase: UYA_09065; nucleoside triphosphate pyrophosphatase: UYA_04200; UTP pyrophosphatase: UYA_02095.
* UMP <=> Uridine. UMP + H2O <=> Uridine + Orthophosphate (R00963, EC 3.1.3.5). Catalysed by 5'-nucleotidase: UYA_13035; 5'/3'-nucleotidase: UYA_16020; 5'-nucleotidase / UDP-sugar diphosphatase: UYA_04915.
* UMP <=> Uracil. UMP + Diphosphate <=> Uracil + 5-Phospho-alpha-D-ribose 1-diphosphate (R00966, EC 2.4.2.9). Catalysed by uracil phosphoribosyltransferase: UYA_04650; pyrimidine operon attenuation protein / uracil phosphoribosyltransferase: UYA_01880.
* UMP <=> Uracil. UMP + H2O <=> Uracil + D-Ribose 5-phosphate (R12955, EC 3.2.2.10). Catalysed by pyrimidine/purine-5'-nucleotide nucleosidase: UYA_01980.
* Riboflavin <=> FMN. FMN + H2O <=> Riboflavin + Orthophosphate (R00548, EC 3.1.3.102). Catalysed by FMN hydrolase / 5-amino-6-(5-phospho-D-ribitylamino)uracil phosphatase: UYA_01205.
* Thiamin diphosphate <=> Thiamin monophosphate. Thiamin diphosphate + H2O <=> Thiamin monophosphate + Orthophosphate (R00615, EC 3.6.1.-). Catalysed by ribosome biogenesis GTPase / thiamine phosphate phosphatase: UYA_02910.
* Thiamin diphosphate <=> Thiamin triphosphate. Thiamin diphosphate + ADP <=> Thiamin triphosphate + AMP (R11319, EC 2.7.4.3). Catalysed by adenylate kinase: UYA_17655.
* Inositol 1-phosphate <=> myo-Inositol. Inositol 1-phosphate + H2O <=> myo-Inositol + Orthophosphate (R01185, EC 3.1.3.25). Catalysed by myo-inositol-1(or 4)-monophosphatase: UYA_18120.
* Menaquinone <=> Menaquinol. Menaquinone + H+ + NADH <=> Menaquinol + NAD+ (R02964, EC 1.6.5.2). Catalysed by NAD(P)H dehydrogenase (quinone): UYA_08875; NAD(P)H dehydrogenase (quinone): UYA_15840.
